A KEGG organism pathway
Organism: Nostoc sp. PCC 7120 (Prokaryotes > Bacteria > Cyanobacteriota > Nostoc)
Derived from the reference map by orthology, which does not show that the pathway is active here.

Reaction sequence 1
(1) Oxaloacetate + Acetyl-CoA <=> Citrate. Citrate + CoA <=> Acetyl-CoA + H2O + Oxaloacetate (R00351, EC 2.3.3.5). Catalysed by 2-methylcitrate synthase: gltA (alr0222).
(2) Citrate <=> Isocitrate. Citrate <=> cis-Aconitate + H2O (R01325, EC 4.2.1.3). Catalysed by aconitate hydratase 2 / 2-methylisocitrate dehydratase: all1267. Then: Isocitrate <=> cis-Aconitate + H2O (R01900, EC 4.2.1.3). Catalysed by aconitate hydratase 2 / 2-methylisocitrate dehydratase: all1267. Alternatively: Citrate <=> Isocitrate (R01324, EC 4.2.1.3). Catalysed by aconitate hydratase 2 / 2-methylisocitrate dehydratase: all1267.
(3) Isocitrate => 2-Oxoglutarate. Isocitrate + NADP+ <=> Oxalosuccinate + NADPH + H+ (R01899, EC 1.1.1.42). Catalysed by isocitrate dehydrogenase: icd (alr1827). Then: Oxalosuccinate <=> 2-Oxoglutarate + CO2 (R00268, EC 1.1.1.42). Catalysed by isocitrate dehydrogenase: icd. Alternatively: Isocitrate + NADP+ <=> 2-Oxoglutarate + CO2 + NADPH + H+ (R00267, EC 1.1.1.42). Catalysed by isocitrate dehydrogenase: icd.

Reaction sequence 2
(1) Pyruvate + Thiamin diphosphate => 2-(alpha-Hydroxyethyl)thiamine diphosphate. Pyruvate + Thiamin diphosphate <=> 2-(alpha-Hydroxyethyl)thiamine diphosphate + CO2 (R00014, EC 1.2.4.1). Catalysed by pyruvate dehydrogenase E1 component subunit alpha: alr2708; pyruvate dehydrogenase E1 component subunit beta: all0122.
(2) 2-(alpha-Hydroxyethyl)thiamine diphosphate + Enzyme N6-(lipoyl)lysine <=> [Dihydrolipoyllysine-residue acetyltransferase] S-acetyldihydrolipoyllysine + Thiamin diphosphate (R03270, EC 1.2.4.1). Catalysed by pyruvate dehydrogenase E1 component subunit alpha: alr2708; pyruvate dehydrogenase E1 component subunit beta: all0122.
(3) [Dihydrolipoyllysine-residue acetyltransferase] S-acetyldihydrolipoyllysine <=> Acetyl-CoA + Enzyme N6-(dihydrolipoyl)lysine. Acetyl-CoA + Enzyme N6-(dihydrolipoyl)lysine <=> CoA + [Dihydrolipoyllysine-residue acetyltransferase] S-acetyldihydrolipoyllysine (R02569, EC 2.3.1.12). Catalysed by pyruvate dehydrogenase E2 component (dihydrolipoyllysine-residue acetyltransferase): alr3606.
* Alternative to steps 1-3: Pyruvate => Acetyl-CoA. Pyruvate + CoA + NAD+ <=> Acetyl-CoA + CO2 + NADH + H+ (R00209, EC 1.2.1.104). Catalysed by pyruvate dehydrogenase E1 component subunit alpha: alr2708; pyruvate dehydrogenase E1 component subunit beta: all0122; dihydrolipoyl dehydrogenase: alr4745; pyruvate dehydrogenase E2 component (dihydrolipoyllysine-residue acetyltransferase): alr3606. Alternatively: 2 Reduced ferredoxin + Acetyl-CoA + CO2 + 2 H+ <=> 2 Oxidized ferredoxin + Pyruvate + CoA (R01196, EC 1.2.7.1). Catalysed by pyruvate-ferredoxin/flavodoxin oxidoreductase: nifJ (alr1911), nifJ (alr2803). Alternatively: Pyruvate + CoA + Oxidized flavodoxin <=> Acetyl-CoA + CO2 + Reduced flavodoxin (R10866, EC 1.2.8.1). Catalysed by pyruvate-ferredoxin/flavodoxin oxidoreductase: nifJ.
(4) Enzyme N6-(dihydrolipoyl)lysine <=> Enzyme N6-(lipoyl)lysine. Enzyme N6-(dihydrolipoyl)lysine + NAD+ <=> Enzyme N6-(lipoyl)lysine + NADH + H+ (R07618, EC 1.8.1.4). Catalysed by dihydrolipoyl dehydrogenase: alr4745.

Reaction sequence 3 (genes listed for only part of it)
(1) Acetyl-CoA + Oxaloacetate <=> Citrate. Reaction R00351 (gltA), as in step 1 of reaction sequence 1.
(2) Citrate <=> Isocitrate. Reaction R01325 (all1267), as in step 2 of reaction sequence 1. Then: Reaction R01900 (all1267), as in step 2 of reaction sequence 1. Alternatively: Reaction R01324 (all1267), as in step 2 of reaction sequence 1.
(3) Isocitrate => 2-Oxoglutarate. Reaction R01899 (icd), as in step 3 of reaction sequence 1. Then: Reaction R00268 (icd), as in step 3 of reaction sequence 1. Alternatively: Reaction R00267 (icd), as in step 3 of reaction sequence 1.
(4) 2-Oxoglutarate + Enzyme N6-(lipoyl)lysine => [Dihydrolipoyllysine-residue succinyltransferase] S-succinyldihydrolipoyllysine. Reaction R00621 then R03316 or R01700. No gene is listed for this step.
(5) [Dihydrolipoyllysine-residue succinyltransferase] S-succinyldihydrolipoyllysine <=> Succinyl-CoA + Enzyme N6-(dihydrolipoyl)lysine. Reaction R02570. No gene is listed for this step.
(6) Enzyme N6-(dihydrolipoyl)lysine <=> Enzyme N6-(lipoyl)lysine. Reaction R07618 (alr4745), as in step 4 of reaction sequence 2.
(7) Succinyl-CoA <=> Succinate. ATP + Succinate + CoA <=> ADP + Orthophosphate + Succinyl-CoA (R00405, EC 6.2.1.5). Catalysed by succinyl-CoA synthetase alpha subunit: all3913; succinyl-CoA synthetase beta subunit: all3914.
(8) Succinate <=> Fumarate. Quinone + Succinate <=> Hydroquinone + Fumarate (R02164, EC 1.3.5.1). Catalysed by succinate dehydrogenase flavoprotein subunit: all2970; succinate dehydrogenase iron-sulfur subunit: all0945; succinate dehydrogenase cytochrome b subunit: all3341.
(9) Fumarate <=> (S)-Malate. Reaction R01082. No gene is listed for this step.
(10) (S)-Malate <=> Oxaloacetate. (S)-Malate + NAD+ <=> Oxaloacetate + NADH + H+ (R00342, EC 1.1.1.37). Catalysed by malate dehydrogenase: alr4322.

This pathway is Citrate cycle (TCA cycle) - Nostoc sp. PCC 7120.
KEGG pathway ana00020
Class: Metabolism > Carbohydrate metabolism

Modules complete in this genome
* Citrate cycle, first carbon oxidation, oxaloacetate => 2-oxoglutarate (M00010)
* Pyruvate oxidation, pyruvate => acetyl-CoA (M00307)
